filtered-Reactions.tbl (DriesClose/Validation-PaRMMoSaHN): detoxification of reactive carbonyls in chloroplasts
Organism: an organism or community that the file does not name
29 reactions and 6 genes.

1. Ethanol:NADP+ oxidoreductase (rxn00536_c0), EC 1.1.1.2
   NADP + Ethanol <-> H+ + NADPH + Acetaldehyde  (cytosol)
   Genes: NOEMGP_01005 or NOEMGP_01010 or NOEMGP_06640

2. Glycerol:NAD+ oxidoreductase (rxn00763_c0), EC 1.1.1.1
   NAD + Glycerol <-> H+ + NADH + D-Glyceraldehyde  (cytosol)
   Genes: NOEMGP_01005 or NOEMGP_01010 or NOEMGP_06640 or NOEMGP_11310 or NOEMGP_12045 or NOEMGP_12995

3. Glycerol:NADP+ oxidoreductase (rxn00765_c0), EC 1.1.1.2
   NADP + Glycerol <-> H+ + NADPH + D-Glyceraldehyde  (cytosol)
   Genes: NOEMGP_01005 or NOEMGP_01010 or NOEMGP_06640

4. Xylitol:NADP+ oxidoreductase (rxn01043_c0), EC 1.1.1.21, 1.1.1.139
   NADP + Xylitol <-> H+ + NADPH + Xylose  (cytosol)
   Genes: NOEMGP_01005 or NOEMGP_01010 or NOEMGP_06640

5. L-Arabitol:NAD+ 1-oxidoreductase (rxn01290_c0), EC 1.1.1.21, 1.1.1.139
   NAD + L-Lyxitol <-> H+ + NADH + L-Arabinose  (cytosol)
   Genes: NOEMGP_01005 or NOEMGP_01010 or NOEMGP_06640

6. L-Arabitol:NADP+ 1-oxidoreductase (rxn01291_c0), EC 1.1.1.21, 1.1.1.139
   NADP + L-Lyxitol <-> H+ + NADPH + L-Arabinose  (cytosol)
   Genes: NOEMGP_01005 or NOEMGP_01010 or NOEMGP_06640

7. D-Glucitol:NADP+ 1-oxidoreductase (rxn01310_c0), EC 1.1.1.21, 1.1.1.139
   NADP + Sorbitol <-> H+ + D-Glucose + NADPH  (cytosol)
   Genes: NOEMGP_01005 or NOEMGP_01010 or NOEMGP_06640

8. Propane-1,2-diol:NAD+ 1-oxidoreductase (rxn01879_c0), EC 1.1.1.21, 1.1.1.139
   NADP + 1,2-Propanediol <-> H+ + NADPH + Lactaldehyde  (cytosol)
   Genes: NOEMGP_01005 or NOEMGP_01010 or NOEMGP_06640

9. Lactaldehyde:NAD+ 1-oxidoreductase (rxn01835_c0), EC 1.1.1.21, 1.1.1.139
   NAD + Lactaldehyde <-> H+ + NADH + 2-Oxopropanal  (cytosol)
   Genes: NOEMGP_01005 or NOEMGP_01010 or NOEMGP_06640

10. (R)-Lactaldehyde:NAD+ oxidoreductase (rxn01831_c0), EC 1.1.1.21, 1.1.1.139
   NAD + D-Lactaldehyde <-> H+ + NADH + 2-Oxopropanal  (cytosol)
   Genes: NOEMGP_01005 or NOEMGP_01010 or NOEMGP_06640

11. Lactaldehyde:NAD+ 1-oxidoreductase (rxn15341_c0), EC 1.1.1.21, 1.1.1.139
   NAD + L-Lactaldehyde <-> H+ + NADH + 2-Oxopropanal  (cytosol)
   Genes: NOEMGP_01005 or NOEMGP_01010 or NOEMGP_06640

12. indole-3-ethanol:NADP+ oxidoreductase (rxn01939_c0), EC 1.1.1.2
   NADP + Tryptophol <-> H+ + NADPH + Indoleacetaldehyde  (cytosol)
   Genes: NOEMGP_01005 or NOEMGP_01010 or NOEMGP_06640

13. 6-Hydroxyhexanoate:NADP+ oxidoreductase (rxn03546_c0), EC 1.1.1.2
   NADP + 6-Hydroxyhexanoate <-> H+ + NADPH + 6-Oxohexanoate  (cytosol)
   Genes: NOEMGP_01005 or NOEMGP_01010 or NOEMGP_06640

14. Alditol:NAD+ 1-oxidoreductase (rxn06252_c0), EC 1.1.1.21, 1.1.1.139
   NAD + Alditol <-> H+ + NADH + Aldose  (cytosol)
   Genes: NOEMGP_01005 or NOEMGP_01010 or NOEMGP_06640

15. Alditol:NADP+ 1-oxidoreductase (rxn06253_c0), EC 1.1.1.21, 1.1.1.139
   NADP + Alditol <-> H+ + NADPH + Aldose  (cytosol)
   Genes: NOEMGP_01005 or NOEMGP_01010 or NOEMGP_06640

16. galactitol:NAD+ 1-oxidoreductase (rxn11551_c0), EC 1.1.1.21, 1.1.1.139
   H+ + NADH + Galactose <-> NAD + Dulcose  (cytosol)
   Genes: NOEMGP_01005 or NOEMGP_01010 or NOEMGP_06640

17. galactitol:NADP+ 1-oxidoreductase (rxn11552_c0), EC 1.1.1.21, 1.1.1.139
   H+ + NADPH + Galactose <-> NADP + Dulcose  (cytosol)
   Genes: NOEMGP_01005 or NOEMGP_01010 or NOEMGP_06640

18. galactitol:NAD+ 1-oxidoreductase (rxn15122_c0), EC 1.1.1.21, 1.1.1.139
   H+ + NADH + beta D-Galactose <-> NAD + Dulcose  (cytosol)
   Genes: NOEMGP_01005 or NOEMGP_01010 or NOEMGP_06640

19. galactitol:NAD+ 1-oxidoreductase (rxn15123_c0), EC 1.1.1.21, 1.1.1.139
   H+ + NADH + alpha-D-Galactose <-> NAD + Dulcose  (cytosol)
   Genes: NOEMGP_01005 or NOEMGP_01010 or NOEMGP_06640

20. galactitol:NADP+ 1-oxidoreductase (rxn15126_c0), EC 1.1.1.21, 1.1.1.139
   H+ + NADPH + beta D-Galactose <-> NADP + Dulcose  (cytosol)
   Genes: NOEMGP_01005 or NOEMGP_01010 or NOEMGP_06640

21. galactitol:NADP+ 1-oxidoreductase (rxn15127_c0), EC 1.1.1.21, 1.1.1.139
   H+ + NADPH + alpha-D-Galactose <-> NADP + Dulcose  (cytosol)
   Genes: NOEMGP_01005 or NOEMGP_01010 or NOEMGP_06640

22. xylitol:NADP+ oxidoreductase (rxn15189_c0), EC 1.1.1.21, 1.1.1.139
   NADP + Xylitol <-> H+ + NADPH + alpha-D-Xylose  (cytosol)
   Genes: NOEMGP_01005 or NOEMGP_01010 or NOEMGP_06640

23. xylitol:NADP+ oxidoreductase (rxn15190_c0), EC 1.1.1.21, 1.1.1.139
   NADP + Xylitol <-> H+ + NADPH + beta-D-Xylose  (cytosol)
   Genes: NOEMGP_01005 or NOEMGP_01010 or NOEMGP_06640

24. L-Arabitol:NAD+ 1-oxidoreductase (rxn15238_c0), EC 1.1.1.21, 1.1.1.139
   NAD + L-Lyxitol <-> H+ + NADH + beta-L-Arabinose  (cytosol)
   Genes: NOEMGP_01005 or NOEMGP_01010 or NOEMGP_06640

25. L-Arabitol:NADP+ 1-oxidoreductase (rxn15240_c0), EC 1.1.1.21, 1.1.1.139
   NADP + L-Lyxitol <-> H+ + NADPH + beta-L-Arabinose  (cytosol)
   Genes: NOEMGP_01005 or NOEMGP_01010 or NOEMGP_06640

26. L-Arabitol:NAD+ 1-oxidoreductase (rxn15239_c0), EC 1.1.1.21, 1.1.1.139
   NAD + L-Lyxitol <-> H+ + NADH + alpha-L-Arabinose  (cytosol)
   Genes: NOEMGP_01005 or NOEMGP_01010 or NOEMGP_06640

27. L-Arabitol:NADP+ 1-oxidoreductase (rxn15241_c0), EC 1.1.1.21, 1.1.1.139
   NADP + L-Lyxitol <-> H+ + NADPH + alpha-L-Arabinose  (cytosol)
   Genes: NOEMGP_01005 or NOEMGP_01010 or NOEMGP_06640

28. Propane-1,2-diol:NAD+ 1-oxidoreductase (rxn15345_c0), EC 1.1.1.21, 1.1.1.139
   NADP + (2S)-propane-1,2-diol <-> H+ + NADPH + L-Lactaldehyde  (cytosol)
   Genes: NOEMGP_01005 or NOEMGP_01010 or NOEMGP_06640

29. Propane-1,2-diol:NAD+ 1-oxidoreductase (rxn15346_c0), EC 1.1.1.21, 1.1.1.139
   NADP + (R)-1,2-Propanediol <-> H+ + NADPH + D-Lactaldehyde  (cytosol)
   Genes: NOEMGP_01005 or NOEMGP_01010 or NOEMGP_06640